Cardiolipin Biosynthesis CL(13:0/a-17:0/a-17:0/i-20:0) (SMP0271237)

Organism: Mus musculus
Category: Metabolite Pathway / Metabolic

Description:
Cardiolipin (CL) is an important component of the inner mitochondrial membrane where it constitutes about 20% of the total lipid composition. It is essential for the optimal function of numerous enzymes that are involved in mitochondrial energy metabolism (Wikipedia). Cardiolipin biosynthesis occurs mainly in the mitochondria, but there also exists an alternative synthesis route for CDP-diacylglycerol that takes place in the endoplasmic reticulum. This second route may supplement this pathway. All membrane-localized enzymes are coloured dark green in the image. First, dihydroxyacetone phosphate (or glycerone phosphate) from glycolysis is used by the cytosolic enzyme glycerol-3-phosphate dehydrogenase [NAD(+)] to synthesize sn-glycerol 3-phosphate. Second, the mitochondrial outer membrane enzyme glycerol-3-phosphate acyltransferase esterifies an acyl-group to the sn-1 position of sn-glycerol 3-phosphate to form 1-acyl-sn-glycerol 3-phosphate (lysophosphatidic acid or LPA). Third, the enzyme 1-acyl-sn-glycerol-3-phosphate acyltransferase converts LPA into phosphatidic acid (PA or 1,2-diacyl-sn-glycerol 3-phosphate) by esterifying an acyl-group to the sn-2 position of the glycerol backbone. PA is then transferred to the inner mitochondrial membrane to continue cardiolipin synthesis. Fourth, magnesium-dependent phosphatidate cytidylyltransferase catalyzes the conversion of PA into CDP-diacylglycerol. Fifth, CDP-diacylglycerol--glycerol-3-phosphate 3-phosphatidyltransferase synthesizes phosphatidylglycerophosphate (PGP). Sixth, phosphatidylglycerophosphatase and protein-tyrosine phosphatase dephosphorylates PGP to form phosphatidylglycerol (PG). Last, cardiolipin synthase catalyzes the synthesis of cardiolipin by transferring a phosphatidyl group from a second CDP-diacylglycerol to PG. It requires a divalent metal cation cofactor.

Reactions among these elements:
1. Dihydroxyacetone phosphate + NADH => Glycerol 3-phosphate + NAD; catalyst: Glycerol-3-phosphate dehydrogenase [NAD(+)], cytoplasmic (Gpd1)

Proteins:
Glycerol-3-phosphate dehydrogenase [NAD(+)], cytoplasmic (Gpd1, P13707); Glycerol-3-phosphate dehydrogenase [NAD(+)], cytoplasmic (Gpd1, Q5DTS5); 1-Acyl-sn-glycerol-3-phosphate acyltransferase epsilon (Agpat5, Q9D1E8); 1-acyl-sn-glycerol-3-phosphate acyltransferase epsilon (Agpat5, Q8CGN6); Phosphatidate cytidylyltransferase 2 (Cds2, Q99L43); Phosphatidate cytidylyltransferase 2 (Cds2, Q6NSU1); CDP-diacylglycerol--glycerol-3-phosphate 3-phosphatidyltransferase, mitochondrial (Pgs1, Q8BHF7); CDP-diacylglycerol--glycerol-3-phosphate 3-phosphatidyltransferase, mitochondrial (Pgs1, Q8R4R7); Phosphatidylglycerophosphatase and protein-tyrosine phosphatase 1 (Ptpmt1, Q66GT5); Phosphatidylglycerophosphatase and protein-tyrosine phosphatase 1 (Ptpmt1, Q9D622); Glycerol-3-phosphate acyltransferase; Cardiolipin synthase

Genes in the diagram:
Gpam, Crls1

Metabolites:
Anteisoheptadecanoyl-CoA; CDP-DG(a-17:0/i-20:0); Coenzyme A; Cytidine monophosphate; Cytidine triphosphate; Dihydroxyacetone phosphate; Glycerol 3-phosphate; Hydrogen Ion; NAD; NADH; PG(16:0/16:0); Phosphate; Pyrophosphate; Tridecanoyl-CoA; Water

References:
PMID 3027100, PMID 3755721, PMID 3015943, PMID 1721057, PMID 16682971, PMID 16141072